One subsystem of metacyc_16_0_correct_with_REVERSE (sthiele/pyasp), a genome-scale metabolic model of an organism or community that the file does not name: 6 reactions.
The model file names no subsystems; reactions are grouped by the subsystem or pathway that their identifiers have in BiGG, VMH, KEGG or MetaCyc, so a group may be only a fragment of its pathway.

reaction | equation | compartment | EC | gene rule | PMID
RXN-9276 | sanguinarine: C20H14NO4 + NAD(P)H: => dihydrosanguinarine: C20H15NO4 + NAD(P)+: | CCO-CYTOSOL | - | - | -
rxn03216 | 6-hydroxyprotopine: C20H19NO6 => dihydrosanguinarine: C20H15NO4 | CCO-CYTOSOL | - | - | -
Dihydromacarpine:oxygen oxidoreductase | H+: H + dihydromacarpine: C22H19NO6 + oxygen: O2 => macarpine: C22H18NO6 + hydrogen peroxide: H2O2 | CCO-CYTOSOL | - | - | -
Dihydrochelirubine:oxygen oxidoreductase | H+: H + dihydrochelirubine: C21H17NO5 + oxygen: O2 => chelirubine: C21H16NO5 + hydrogen peroxide: H2O2 | CCO-CYTOSOL | - | - | -
rxn03207 | S-stylopine: C19H17NO4 + S-adenosyl-L-methionine: C15H23N6O5S => (S)-cis-N-methylstylopine: C20H20NO4 + S-adenosyl-L-homocysteine: C14H20N6O5S | CCO-CYTOSOL | - | - | -
(S)-cis-N-methylstylopine,NADPH:oxygen oxidoreductase | (S)-cis-N-methylstylopine: C20H20NO4 + NADPH: C21H26N7O17P3 + oxygen: O2 => protopine: C20H19NO5 + NADP+: C21H25N7O17P3 + H2O: H2O | CCO-CYTOSOL | - | - | -

Subsystem: sanguinarine and macarpine biosynthesis